Galactose metabolism in an organism or community that the file does not name
Subsystem of The Consensus Genome-Scale Metabolic Model of Yeast (rpazuki/Organisms-Of-Interest), a genome-scale metabolic model of an organism or community that the file does not name. It holds 14 reactions and 13 genes.

reaction | equation | compartment | EC | gene rule | PMID
alpha-glucosidase | H2O + maltose -> 2 D-glucose | cytoplasm | 3.2.1.10, 3.2.1.20 | YOL157C or YOL157C or YOL157C or YOL157C or Fusarium_graminearum@Seq_7067 or YOL157C or Fusarium_graminearum@Seq_9529 | -
hexokinase (D-glucose:ATP) | ATP + D-glucose -> ADP + D-glucose 6-phosphate + H+ | cytoplasm | 2.7.1.1, 2.7.1.2 | YLR446W or YDR516C or YGL253W | 6394965
phosphoglucomutase | D-glucose 6-phosphate <-> D-glucose 1-phosphate | cytoplasm | 5.4.2.2 | YKL127W | 18042468, 8119301
UDPglucose--hexose-1-phosphate uridylyltransferase | alpha-D-galactose 1-phosphate + UDP-D-glucose <-> D-glucose 1-phosphate + UDP-D-galactose | cytoplasm | 2.7.7.12 | YBR018C | -
UTP-glucose-1-phosphate uridylyltransferase | D-glucose 1-phosphate + H+ + UTP <-> diphosphate + UDP-D-glucose | cytoplasm | 2.7.7.9 | YKL035W | 7588797
UDPglucose 4-epimerase | UDP-D-glucose <-> UDP-D-galactose | cytoplasm | 5.1.3.2, 5.1.3.3 | YBR019C | -
galactokinase | ATP + D-galactose -> ADP + alpha-D-galactose 1-phosphate + H+ | cytoplasm | 2.7.1.6 | YBR020W | -
galactose-1-phosphate uridylyltransferase | alpha-D-galactose 1-phosphate + H+ + UTP -> diphosphate + UDP-D-galactose | cytoplasm | 2.7.7.12 | YBR018C | -
hexokinase (D-fructose:ATP) | ATP + D-fructose -> ADP + D-fructose 6-phosphate + H+ | cytoplasm | 2.7.1.1 | YLR446W or YGL253W | -
phosphofructokinase | ATP + D-fructose 6-phosphate -> ADP + D-fructose 1,6-bisphosphate + H+ | cytoplasm | 2.7.1.11 | YGR240C | 3007939
hexokinase (D-mannose:ATP) | ATP + D-mannose -> ADP + D-mannose 6-phosphate + H+ | cytoplasm | 2.7.1.1 | YLR446W or YGL253W | -
phosphofructokinase (s7p) | ATP + sedoheptulose 7-phosphate -> ADP + H+ + sedoheptulose 1,7-bisphosphate | cytoplasm | 2.7.1.11 | YGR240C | -
phosphopentomutase | alpha-D-ribose 1-phosphate(2-) <-> ribose-5-phosphate | cytoplasm | 5.4.2.2, 5.4.2.7 | YKL127W | -
sucrose hydrolyzing enxyme | H2O + sucrose -> D-fructose + D-glucose | extracellular | 3.2.1.26 | YIL162W | -

Genes: YOL157C, Fusarium_graminearum@Seq_7067, Fusarium_graminearum@Seq_9529, YBR020W, YBR018C, YLR446W, YGL253W, YDR516C, YGR240C, YKL127W, YIL162W, YBR019C, YKL035W